Streptomycin biosynthesis in an organism or community that the file does not name
Subsystem of bin26.mdl (vicru93/Community-scale-metabolic-modelling-in-AD), a genome-scale metabolic model of an organism or community that the file does not name. It holds 4 reactions and 8 genes.
The model file names no subsystems; reactions are grouped by the subsystem or pathway that their identifiers have in BiGG, VMH, KEGG or MetaCyc, so a group may be only a fragment of its pathway.

reaction | equation | compartment | EC | gene rule | PMID
dTTP:alpha-D-glucose-1-phosphate thymidylyltransferase | Glucose-1-phosphate + TTP → PPi + dTDPglucose | cytosol | 2.7.7.24 | bin26.fa_assembly.RAST.CDS.1260_mRNA and bin26.fa_assembly.RAST.CDS.1260 | -
dTDPglucose 4,6-hydro-lyase | dTDPglucose → H2O + dTDP-4-oxo-6-deoxy-D-glucose | cytosol | 4.2.1.46 | bin26.fa_assembly.RAST.CDS.1261_mRNA and bin26.fa_assembly.RAST.CDS.1261 | -
dTDP-4-dehydro-6-deoxy-D-glucose 3,5-epimerase | dTDP-4-oxo-6-deoxy-D-glucose ⇌ dTDP-4-oxo-L-rhamnose | cytosol | 5.1.3.13 | bin26.fa_assembly.RAST.CDS.1263 and bin26.fa_assembly.RAST.CDS.1263_mRNA | -
dTDP-6-deoxy-L-mannose:NADP+ 4-oxidoreductase | NADP + dTDP-rhamnose ⇌ NADPH + H+ + dTDP-4-oxo-L-rhamnose | cytosol | 1.1.1.133 | bin26.fa_assembly.RAST.CDS.1262 and bin26.fa_assembly.RAST.CDS.1262_mRNA | -

Genes: bin26.fa_assembly.RAST.CDS.1263, bin26.fa_assembly.RAST.CDS.1263_mRNA, bin26.fa_assembly.RAST.CDS.1261_mRNA, bin26.fa_assembly.RAST.CDS.1261, bin26.fa_assembly.RAST.CDS.1260_mRNA, bin26.fa_assembly.RAST.CDS.1260, bin26.fa_assembly.RAST.CDS.1262, bin26.fa_assembly.RAST.CDS.1262_mRNA